Gut microbiome atlas model msp_0266: Arginine and proline metabolism
Organism: Fusobacterium ulcerans (metagenomic species pangenome msp_0266)
18 reactions.
The model file names no subsystems; reactions are grouped by the subsystem or pathway that their identifiers have in BiGG, VMH, KEGG or MetaCyc, so a group may be only a fragment of its pathway.

1. ATP:L-glutamate 5-phosphotransferase (rxn00179), EC 2.7.2.11
   ATP + L-Glutamate + H+ ⇌ ADP + L-Glutamyl 5-phosphate  (cytosol)

2. L-Glutamate-5-semialdehyde:NADP+ 5-oxidoreductase (phosphorylationg) (rxn02373), EC 1.2.1.41
   NADP + Phosphate + L-Glutamate5-semialdehyde ⇌ NADPH + L-Glutamyl 5-phosphate  (cytosol)

3. L-Arginine carboxy-lyase (rxn00405), EC 4.1.1.19
   L-Arginine + H+ → CO2 + Agmatine  (cytosol)

4. Agmatine iminohydrolase (rxn01029), EC 3.5.3.12
   H2O + Agmatine → NH3 + N-Carbamoylputrescine  (cytosol)

5. N-Carbamoylputrescine amidohydrolase (rxn00853), EC 3.5.1.53
   H2O + 2 H+ + N-Carbamoylputrescine → CO2 + NH3 + Putrescine  (cytosol)

6. Acetyl-CoA:alkane-alpha,omega-diamine N-acetyltransferase (rxn00855), EC 2.3.1.57
   Acetyl-CoA + Putrescine → CoA + H+ + N-Acetylputrescine  (cytosol)

7. N2-Acetyl-L-ornithine amidohydrolase (rxn00469), EC 3.5.1.14, 3.5.1.16
   H2O + N-Acetylornithine → Acetate + Ornithine  (cytosol)

8. L-Ornithine carboxy-lyase (rxn00470), EC 4.1.1.17
   Ornithine + H+ → CO2 + Putrescine  (cytosol)

9. succinyl-CoA:L-arginine N2-succinyltransferase (rxn00601), EC 2.3.1.109
   L-Arginine + Succinyl-CoA → CoA + H+ + N2-Succinyl-L-arginine  (cytosol)

10. L-Proline:NAD+ 5-oxidoreductase (rxn00929), EC 1.5.1.2
   NAD + L-Proline ⇌ NADH + H+ + 1-Pyrroline-5-carboxylate  (cytosol)

11. L-Proline:NADP+ 5-oxidoreductase (rxn00931), EC 1.5.1.2
   NADP + L-Proline ⇌ NADPH + H+ + 1-Pyrroline-5-carboxylate  (cytosol)

12. 4-Aminobutyraldehyde:NAD+ oxidoreductase (rxn01459), EC 1.2.1.3
   H2O + NADP + 4-Aminobutanal → NADPH + 2 H+ + GABA  (cytosol)

13. 4-aminobutanal:NAD+ 1-oxidoreductase (rxn01851), EC 1.2.1.19, 1.2.1.3
   H2O + NAD + 4-Aminobutanal → NADH + 2 H+ + GABA  (cytosol)

14. Creatinine iminohydrolase (rxn02090), EC 3.5.4.21
   H2O + H+ + Creatinine → NH3 + N-Methylhydantoin  (cytosol)

15. 4-Guanidinobutanamide amidohydrolase (rxn02275), EC 3.5.1.4
   H2O + 4-Guanidinobutanamide → NH3 + 4-Guanidinobutanoate  (cytosol)

16. trans-4-Hydroxy-L-proline:NAD+ 5-oxidoreductase (rxn02356), EC 1.5.1.2, 1.5.1.12
   NAD + trans-4-Hydroxy-L-proline ⇌ NADH + H+ + 3-Hydroxy-L-1-pyrroline-5-carboxylate  (cytosol)

17. trans-4-Hydroxy-L-proline:NADP+ 5-oxidoreductase (rxn02358), EC 1.5.1.2, 1.5.1.12
   NADP + trans-4-Hydroxy-L-proline ⇌ NADPH + H+ + 3-Hydroxy-L-1-pyrroline-5-carboxylate  (cytosol)

18. N4-Acetylaminobutanal:NAD+ oxidoreductase (rxn03423), EC 1.2.1.3
   H2O + NAD + N4-Acetylaminobutanal → NADH + 2 H+ + 4-Acetamidobutanoate  (cytosol)